One subsystem of Oxford Tomato Core Model (rtsantos3/RiceMM), a genome-scale metabolic model of an organism or community that the file does not name: 3 reactions.

reaction | equation | compartment | EC | gene rule | PMID
RXN66-3:NIL | NAD + H2O + Acetaldehyde => 2 H+ + NADH + Acetate | mitochondrion | 1.2.1.3 | - | -
RXN66-1:NIL | HYDROGEN-PEROXIDE + Ethanol => 2 H2O + Acetaldehyde | cytoplasm | 1.11.1.6 | - | -
RXN66-3:NIL | NAD + H2O + Acetaldehyde => 2 H+ + Acetate + NADH | cytoplasm | 1.2.1.3 | - | -

Subsystem: oxidative ethanol degradation III